Vitamin A metabolism in Klebsiella pneumoniae 1162281
Subsystem of AGORA2 Klebsiella pneumoniae 1162281, a genome-scale metabolic model of Klebsiella pneumoniae 1162281, version 2.01. It holds 6 reactions and 20 genes.
Reactions are grouped by the subsystem they have in other AGORA2 strains.

- NAD+ + All-trans-Retinol <=> H+ + NADH + All-trans-Retinal in the cytoplasm. Retinol Dehydrogenase (All-Trans) (EC 1.1.1.1, 1.1.1.105), encoded by kp1162281_RS08235 or kp1162281_RS20900 or kp1162281_RS20045 or kp1162281_RS16500 or WP_004177639.1 or WP_004151585.1 or kp1162281_RS09050 or WP_019705036.1 or kp1162281_RS21800 or WP_004190212.1 or kp1162281_RS19340 or WP_004151164.1 or kp1162281_RS21055 or WP_019705480.1. Rhea 21287; KEGG R02124; MetaNetX MNXR103439.
- H2O + NAD+ + All-trans-Retinal => 2 H+ + NADH + all-trans-retinoate in the cytoplasm. Retinal Dehydrogenase (EC 1.2.1.36), encoded by kp1162281_RS12015. Rhea 42083; KEGG R02123; MetaNetX MNXR103412.
- All-trans-Retinol <=> 11-cis-retinol in the cytoplasm. Retinol Isomerase (11-Cis) (EC 5.2.1.7), encoded by WP_002922909.1 or WP_025368275.1. MetaNetX MNXR104002.
- Palmitoyl-CoA (n-C16:0CoA) + 11-cis-retinol <=> 11-Cis-Retinyl-Palmitate + CoA in the cytoplasm. Long-Chain-Alcohol O-Fatty-Acyltransferase (EC 2.3.1.75, 2.3.1.76, 2.3.1.135), encoded by WP_004185055.1 or kp1162281_RS16200 or WP_002913196.1. KEGG R08381.
- Acyl coenzyme A + All-trans-Retinol <=> Retinyl Ester + CoA + H+ in the cytoplasm. Acyl-CoA:retinol O-acyltransferase, encoded by WP_002913196.1 or kp1162281_RS16200 or WP_004185055.1.
- 9-cis-Retinal + H2O + NAD+ <=> 9-cis-retinoate + 2 H+ + NADH in the cytoplasm. retinal:NAD+ oxidoreductase, encoded by kp1162281_RS12015.

Genes: WP_004185055.1, kp1162281_RS16200, WP_002913196.1, kp1162281_RS12015, kp1162281_RS08235, kp1162281_RS20900, kp1162281_RS20045, kp1162281_RS16500, WP_004177639.1, WP_004151585.1, kp1162281_RS09050, WP_019705036.1, kp1162281_RS21800, WP_004190212.1, kp1162281_RS19340, WP_004151164.1, kp1162281_RS21055, WP_019705480.1, WP_002922909.1, WP_025368275.1